One subsystem of AGORA 1.03 Bacillus sonorensis L12, a genome-scale metabolic model of Bacillus sonorensis L12: 35 reactions and 48 genes.

1. 6-phospho-beta-glucosidase, EC 3.2.1.86
   Water + Salicin 6-phosphate -> 2-(Hydroxymethyl)phenol + D-Glucose 6-phosphate  (cytosol)
   Genes: g.31657.CDS.3532 or g.31657.CDS.4200 or g.31657.CDS.1361 or g.31657.CDS.4329 or g.31657.CDS.4614 or g.31657.CDS.4451

2. alpha-D-Glucose 6-phosphate ketol-isomerase, EC 5.1.3.15, 5.3.1.9
   D-Glucose 6-phosphate <-> beta-D-glucose 6-phosphate  (cytosol)
   Genes: g.31657.CDS.3832

3. beta-D-Glucose 6-phosphate ketol-isomerase, EC 5.3.1.9
   beta-D-glucose 6-phosphate <-> D-Fructose 6-phosphate  (cytosol)
   Genes: g.31657.CDS.3832

4. Phosphofructokinase, EC 2.7.1.11
   ATP + D-Fructose 6-phosphate -> ADP + D-Fructose 1,6-bisphosphate + proton  (cytosol)
   Genes: 1274524.3.peg.2147

5. Fructose-Bisphosphate Aldolase, EC 4.1.2.13
   D-Fructose 1,6-bisphosphate <-> Dihydroxyacetone phosphate + Glyceraldehyde 3-phosphate  (cytosol)
   Genes: 1274524.3.peg.3770

6. Triose-Phosphate Isomerase, EC 5.3.1.1
   Dihydroxyacetone phosphate <-> Glyceraldehyde 3-phosphate  (cytosol)
   Genes: 1274524.3.peg.3432

7. Glyceraldehyde-3-Phosphate Dehydrogenase, EC 1.2.1.12, 1.2.1.59
   Glyceraldehyde 3-phosphate + Nicotinamide adenine dinucleotide + hydrogenphosphate <-> 3-Phospho-D-glyceroyl phosphate + proton + Nicotinamide adenine dinucleotide - reduced  (cytosol)
   Genes: 1274524.3.peg.3435

8. Acylphosphatase, EC 3.6.1.7
   3-Phospho-D-glyceroyl phosphate + Water -> 3-Phospho-D-glycerate + proton + hydrogenphosphate  (cytosol)
   Genes: g.31657.CDS.1265

9. Phosphoglycerate Kinase, EC 2.7.2.3
   3-Phospho-D-glycerate + ATP <-> 3-Phospho-D-glyceroyl phosphate + ADP  (cytosol)
   Genes: 1274524.3.peg.3433

10. Diphosphoglyceromutase, EC 5.4.2.4
   3-Phospho-D-glyceroyl phosphate <-> 2,3-bisphosphonato-D-glycerate(5-) + proton  (cytosol)
   Genes: g.31657.CDS.815

11. D-Glyceraldehyde-3-phosphate:NADP+ oxidoreductase(phosphorylating)
   Glyceraldehyde 3-phosphate + Nicotinamide adenine dinucleotide phosphate + hydrogenphosphate <-> 3-Phospho-D-glyceroyl phosphate + proton + Nicotinamide adenine dinucleotide phosphate - reduced  (cytosol)
   Genes: 1274524.3.peg.2131

12. Phosphoglycerate Mutase, EC 5.4.2.1, 5.4.2.11, 5.4.2.12
   D-Glycerate 2-phosphate <-> 3-Phospho-D-glycerate  (cytosol)
   Genes: 1274524.3.peg.3431

13. Fructose-Bisphosphatase, EC 3.1.3.11
   D-Fructose 1,6-bisphosphate + Water -> D-Fructose 6-phosphate + hydrogenphosphate  (cytosol)
   Genes: 1274524.3.peg.3767

14. Glucose-6-Phosphate Isomerase, EC 5.3.1.9
   D-Glucose 6-phosphate <-> D-Fructose 6-phosphate  (cytosol)
   Genes: 1274524.3.peg.3117

15. phosphoglucomutase
   beta D-Glucose 1-phosphate <-> beta-D-glucose 6-phosphate  (cytosol)
   Genes: g.31657.CDS.1485 or g.31657.CDS.1485

16. Phosphoglucomutase, EC 5.4.2.2, 5.4.2.5, 5.4.2.8
   D-Glucose 1-phosphate <-> D-Glucose 6-phosphate  (cytosol)
   Genes: g.31657.CDS.1485

17. Salicin 6 phosphate glucohydrolase
   Water + Salicin 6-phosphate -> 2-(Hydroxymethyl)phenol + beta-D-glucose 6-phosphate  (cytosol)
   Genes: (g.31657.CDS.4329 or g.31657.CDS.4614 or g.31657.CDS.4451 or g.31657.CDS.3532 or g.31657.CDS.1361 or g.31657.CDS.4200) or (g.31657.CDS.4200 or g.31657.CDS.1361 or g.31657.CDS.3532 or g.31657.CDS.4451 or g.31657.CDS.4614 or g.31657.CDS.4329)

18. Arbutin 6-phosphate glucohydrolase, EC 3.2.1.86
   Arbutin 6-phosphate + Water -> D-Glucose 6-phosphate + Hydroquinone  (cytosol)
   Genes: g.31657.CDS.4329 or g.31657.CDS.4614 or g.31657.CDS.4451 or g.31657.CDS.3532 or g.31657.CDS.1361 or g.31657.CDS.4200

19. Arbutin 6-phosphate glucohydrolase
   Arbutin 6-phosphate + Water -> beta-D-glucose 6-phosphate + Hydroquinone  (cytosol)
   Genes: (g.31657.CDS.3532 or g.31657.CDS.4200 or g.31657.CDS.1361 or g.31657.CDS.4329 or g.31657.CDS.4451 or g.31657.CDS.4614) or (g.31657.CDS.4200 or g.31657.CDS.1361 or g.31657.CDS.3532 or g.31657.CDS.4614 or g.31657.CDS.4451 or g.31657.CDS.4329)

20. alcohol dehydrogenase (ethanol), EC 1.1.1.1, 1.1.1.71
   ethanol + Nicotinamide adenine dinucleotide <-> acetaldehyde + proton + Nicotinamide adenine dinucleotide - reduced  (cytosol)
   Genes: (g.31657.CDS.702 or g.31657.CDS.916 or g.31657.CDS.1037 or g.31657.CDS.4300) or (g.31657.CDS.4300 or g.31657.CDS.916 or g.31657.CDS.1037 or g.31657.CDS.702)

21. Aldehyde Dehydrogenase (Acetaldehyde, NAD), EC 1.2.1.3, 1.2.1.5
   acetaldehyde + Water + Nicotinamide adenine dinucleotide -> acetate + 2 proton + Nicotinamide adenine dinucleotide - reduced  (cytosol)
   Genes: g.31657.CDS.507 or g.31657.CDS.1804

22. Acetyl Coenzyme A Synthetase, EC 6.2.1.1
   acetate + ATP + Coenzyme A -> Acetyl-CoA + AMP + Diphosphate  (cytosol)
   Genes: g.31657.CDS.2862

23. pyruvate dehydrogenase (dihydrolipoamide) reversible, EC 2.3.1.12, 2.3.1.168
   S-Acetyldihydrolipoamide + Coenzyme A <-> Acetyl-CoA + dihydrolipoamide  (cytosol)
   Genes: g.31657.CDS.2283 or g.31657.CDS.4199

24. pyruvate dehydrogenase (dihydrolipoamide dehydrogenase)
   dihydrolipoamide + Nicotinamide adenine dinucleotide -> proton + lipoamide + Nicotinamide adenine dinucleotide - reduced  (cytosol)
   Genes: g.31657.CDS.1817 or g.31657.CDS.2613 or g.31657.CDS.4229

25. pyruvate dehydrogenase (lipoamide), EC 1.2.4.1
   proton + lipoamide + pyruvate -> S-Acetyldihydrolipoamide + carbon dioxide  (cytosol)

26. 6-phospho-beta-glucosidase
   6-Phospho-beta-D-glucosyl-(1,4)-D-glucose + Water -> D-Glucose 6-phosphate + D-glucose  (cytosol)
   Genes: (g.31657.CDS.3532 or g.31657.CDS.1361 or g.31657.CDS.4200 or g.31657.CDS.4329 or g.31657.CDS.4451 or g.31657.CDS.4614) or (g.31657.CDS.4329 or g.31657.CDS.4614 or g.31657.CDS.4451 or g.31657.CDS.3532 or g.31657.CDS.1361 or g.31657.CDS.4200)

27. Hexokinase (D-Glucose:ATP), EC 2.7.1.1, 2.7.1.2
   ATP + D-glucose -> ADP + D-Glucose 6-phosphate + proton  (cytosol)
   Genes: 1274524.3.peg.1672

28. Enolase, EC 4.2.1.11
   D-Glycerate 2-phosphate <-> Water + Phosphoenolpyruvate  (cytosol)
   Genes: 1274524.3.peg.3430

29. Pyruvate Kinase, EC 2.7.1.40
   ADP + proton + Phosphoenolpyruvate -> ATP + pyruvate  (cytosol)
   Genes: g.31657.CDS.2468

30. L-Lactate Dehydrogenase, EC 1.1.1.27
   (S)-lactate + Nicotinamide adenine dinucleotide <-> proton + Nicotinamide adenine dinucleotide - reduced + pyruvate  (cytosol)
   Genes: g.31657.CDS.4529 or g.31657.CDS.4529

31. phosphoenolpyruvate synthase, EC 2.7.9.2
   ATP + Water + pyruvate -> AMP + 2 proton + Phosphoenolpyruvate + hydrogenphosphate  (cytosol)
   Genes: g.31657.CDS.1613 or g.31657.CDS.155

32. fructose-1-phosphate kinase, EC 2.7.1.56
   ATP + D-Fructose 1-phosphate -> ADP + D-Fructose 1,6-bisphosphate + proton  (cytosol)
   Genes: 1274524.3.peg.2558 or 1274524.3.peg.3384

33. ATPD-glucose 6-phosphotransferase
   ATP + beta D-glucose -> ADP + beta-D-glucose 6-phosphate + proton  (cytosol)
   Genes: g.31657.CDS.1176

34. Phosphoenolpyruvate Carboxykinase (GTP)
   GTP + Oxaloacetate -> carbon dioxide + GDP + Phosphoenolpyruvate  (cytosol)
   Genes: g.31657.CDS.2800

35. Phosphofructokinase, EC 2.7.1.11, 2.7.1.144, 2.7.1.56
   ATP + D-Tagatose 6-phosphate -> ADP + proton + D-Tagatose 1,6-biphosphate  (cytosol)
   Genes: ((g.31657.CDS.4210 or g.31657.CDS.3588 or g.31657.CDS.2413) and (g.31657.CDS.2413 or g.31657.CDS.3588)) or g.31657.CDS.2786 or (g.31657.CDS.4702 or g.31657.CDS.4821) or g.31657.CDS.4308

Subsystem: Glycolysis/gluconeogenesis